Cardiolipin Biosynthesis CL(12:0/21:0/21:0/i-22:0) (SMP0618356)

Organism: Rattus norvegicus
Category: Metabolite Pathway / Metabolic
Propagated by homology from SMP0191551

Summary:
Cardiolipin (CL) is an important component of the inner mitochondrial membrane where it constitutes about 20% of the total lipid composition. It is essential for the optimal function of numerous enzymes that are involved in mitochondrial energy metabolism (Wikipedia). Cardiolipin biosynthesis occurs mainly in the mitochondria, but there also exists an alternative synthesis route for CDP-diacylglycerol that takes place in the endoplasmic reticulum. This second route may supplement this pathway. All membrane-localized enzymes are coloured dark green in the image. First, dihydroxyacetone phosphate (or glycerone phosphate) from glycolysis is used by the cytosolic enzyme glycerol-3-phosphate dehydrogenase [NAD(+)] to synthesize sn-glycerol 3-phosphate. Second, the mitochondrial outer membrane enzyme glycerol-3-phosphate acyltransferase esterifies an acyl-group to the sn-1 position of sn-glycerol 3-phosphate to form 1-acyl-sn-glycerol 3-phosphate (lysophosphatidic acid or LPA). Third, the enzyme 1-acyl-sn-glycerol-3-phosphate acyltransferase converts LPA into phosphatidic acid (PA or 1,2-diacyl-sn-glycerol 3-phosphate) by esterifying an acyl-group to the sn-2 position of the glycerol backbone. PA is then transferred to the inner mitochondrial membrane to continue cardiolipin synthesis. Fourth, magnesium-dependent phosphatidate cytidylyltransferase catalyzes the conversion of PA into CDP-diacylglycerol. Fifth, CDP-diacylglycerol--glycerol-3-phosphate 3-phosphatidyltransferase synthesizes phosphatidylglycerophosphate (PGP). Sixth, phosphatidylglycerophosphatase and protein-tyrosine phosphatase dephosphorylates PGP to form phosphatidylglycerol (PG). Last, cardiolipin synthase catalyzes the synthesis of cardiolipin by transferring a phosphatidyl group from a second CDP-diacylglycerol to PG. It requires a divalent metal cation cofactor.

References:
PMID 15057822, PMID 22673903, PMID 15489334, PMID 15632090